Organism: Mus musculus
Category: Metabolic

Description:
A triglyceride (TG, triacylglycerol, TAG, or triacylglyceride) is an ester derived from glycerol and three fatty acids. Triglycerides are the main constituents of body fat in humans and other animals, as well as vegetable fat. They are also present in the blood to enable the bidirectional transference of adipose fat and blood glucose from the liver, and are a major component of human skin oils (Wikipedia). De novo biosynthesis of triglycerides is also known as the phosphatidic acid pathway, and it is mainly associated with the liver and adipose tissue. All membrane-localized enzymes are coloured dark green in the image. First, dihydroxyacetone phosphate (or glycerone phosphate) from glycolysis is used by the cytosolic enzyme glycerol-3-phosphate dehydrogenase [NAD(+)] to synthesize sn-glycerol 3-phosphate. Second, the mitochondrial outer membrane enzyme glycerol-3-phosphate acyltransferase esterifies an acyl-group to the sn-1 position of sn-glycerol 3-phosphate to form 1-acyl-sn-glycerol 3-phosphate (lysophosphatidic acid or LPA). The next three steps are localized to the endoplasmic reticulum membrane. The enzyme 1-acyl-sn-glycerol-3-phosphate acyltransferase converts LPA into phosphatidic acid (1,2-diacyl-sn-glycerol 3-phosphate) by esterifying an acyl-group to the sn-2 position of the glycerol backbone. Next, magnesium-dependent phosphatidate phosphatase catalyzes the conversion of phosphatidic acid into diacylglycerol. Last, the enzyme diacylglycerol O-acyltransferase synthesizes triacylglycerol from diacylglycerol and a fatty acyl-CoA.

Proteins:
Diacylglycerol O-acyltransferase 1 (Dgat1, Q9Z2A7); Glycerol-3-phosphate acyltransferase 1, mitochondrial (Gpam, Q61586); Phosphatidate phosphatase LPIN1 (Lpin1, Q91ZP3); 1-acyl-sn-glycerol-3-phosphate acyltransferase beta (Agpat2, Q8K3K7); Glycerol-3-phosphate dehydrogenase [NAD(+)], cytoplasmic (Gpd1, P13707)

Metabolites:
Anteisotridecanoyl-CoA; Coenzyme A; DG(22:0/12:0/0:0); Dihydroxyacetone phosphate; Docosanoyl-CoA; Glycerol 3-phosphate; Hydrogen Ion; LPA(22:0/0:0); Lauroyl-CoA; NAD; NADH; PA(22:0/12:0); Phosphate; TG(22:0/12:0/a-13:0); Water

Steps:
1. NADH + Dihydroxyacetone phosphate + Hydrogen Ion => NAD + Glycerol 3-phosphate; enzyme: Glycerol-3-phosphate dehydrogenase [NAD(+)], cytoplasmic (Gpd1)
2. Docosanoyl-CoA + Glycerol 3-phosphate => Coenzyme A + LPA(22:0/0:0); enzyme: Glycerol-3-phosphate acyltransferase 1, mitochondrial (Gpam)
3. Transport: LPA(22:0/0:0) [Mitochondrial Outer Membrane] => LPA(22:0/0:0) [Endoplasmic Reticulum Membrane]
4. Lauroyl-CoA + LPA(22:0/0:0) => Coenzyme A + PA(22:0/12:0); enzyme: 1-acyl-sn-glycerol-3-phosphate acyltransferase beta (Agpat2)
5. Water + PA(22:0/12:0) => DG(22:0/12:0/0:0) + Phosphate; enzyme: Phosphatidate phosphatase LPIN1 (Lpin1)
6. Anteisotridecanoyl-CoA + DG(22:0/12:0/0:0) => Coenzyme A + TG(22:0/12:0/a-13:0); enzyme: Diacylglycerol O-acyltransferase 1 (Dgat1)

Linked pathways:
Glycolysis via Dihydroxyacetone phosphate

Pathway: De Novo Triacylglycerol Biosynthesis TG(22:0/12:0/a-13:0) (SMP0102448, PW103488)